A KEGG organism pathway
Organism: Streptomyces sp. NEAU-S7GS2 (Prokaryotes > Bacteria > Actinomycetota > Kitasatosporales)
Genes are placed on KEGG's reference pathway by orthology. The organism may not use every step.
Only part of this genome's gene assignments is listed here.

Reactions:
* 6-(Hydroxymethyl)-7,8-dihydropterin => 6-Hydroxymethyl-7,8-dihydropterin diphosphate. ATP + 6-(Hydroxymethyl)-7,8-dihydropterin <=> AMP + 6-Hydroxymethyl-7,8-dihydropterin diphosphate (R03503, EC 2.7.6.3). Catalysed by 2-amino-4-hydroxy-6-hydroxymethyldihydropteridine diphosphokinase: folK (DKG71_23710).
* 6-(Hydroxymethyl)-7,8-dihydropterin => Dihydropteroate. 6-(Hydroxymethyl)-7,8-dihydropterin + 4-Aminobenzoate <=> Dihydropteroate + H2O (R03066, EC 2.5.1.15). Catalysed by dihydropteroate synthase: folP (DKG71_23695).
* 6-Hydroxymethyl-7,8-dihydropterin diphosphate => Dihydropteroate. 6-Hydroxymethyl-7,8-dihydropterin diphosphate + 4-Aminobenzoate <=> Diphosphate + Dihydropteroate (R03067, EC 2.5.1.15). Catalysed by dihydropteroate synthase: folP.

The pathway described above: Folate biosynthesis - Streptomyces sp. NEAU-S7GS2
KEGG pathway stne00790
Class: Metabolism > Metabolism of cofactors and vitamins
